Cardiolipin Biosynthesis CL(18:2(9Z,12Z)/16:1(9Z)/20:5(5Z,8Z,11Z,14Z,17Z)/18:2(9Z,12Z)) (SMP0217161)

Organism: Homo sapiens
Category: Metabolite Pathway / Metabolic

Description:
Cardiolipin (CL) is an important component of the inner mitochondrial membrane where it constitutes about 20% of the total lipid composition. It is essential for the optimal function of numerous enzymes that are involved in mitochondrial energy metabolism (Wikipedia). Cardiolipin biosynthesis occurs mainly in the mitochondria, but there also exists an alternative synthesis route for CDP-diacylglycerol that takes place in the endoplasmic reticulum. This second route may supplement this pathway. All membrane-localized enzymes are coloured dark green in the image. First, dihydroxyacetone phosphate (or glycerone phosphate) from glycolysis is used by the cytosolic enzyme glycerol-3-phosphate dehydrogenase [NAD(+)] to synthesize sn-glycerol 3-phosphate. Second, the mitochondrial outer membrane enzyme glycerol-3-phosphate acyltransferase esterifies an acyl-group to the sn-1 position of sn-glycerol 3-phosphate to form 1-acyl-sn-glycerol 3-phosphate (lysophosphatidic acid or LPA). Third, the enzyme 1-acyl-sn-glycerol-3-phosphate acyltransferase converts LPA into phosphatidic acid (PA or 1,2-diacyl-sn-glycerol 3-phosphate) by esterifying an acyl-group to the sn-2 position of the glycerol backbone. PA is then transferred to the inner mitochondrial membrane to continue cardiolipin synthesis. Fourth, magnesium-dependent phosphatidate cytidylyltransferase catalyzes the conversion of PA into CDP-diacylglycerol. Fifth, CDP-diacylglycerol--glycerol-3-phosphate 3-phosphatidyltransferase synthesizes phosphatidylglycerophosphate (PGP). Sixth, phosphatidylglycerophosphatase and protein-tyrosine phosphatase dephosphorylates PGP to form phosphatidylglycerol (PG). Last, cardiolipin synthase catalyzes the synthesis of cardiolipin by transferring a phosphatidyl group from a second CDP-diacylglycerol to PG. It requires a divalent metal cation cofactor.

References:
PMID 16678169, PMID 21173190, PMID 22409430, PMID 18238778, PMID 24549054, PMID 7772607, PMID 14702039, PMID 17974005